264.27 (emmamglass/PATHGENN): Inositol phosphate metabolism
Organism: Francisella tularensis subsp. novicida
3 reactions and 2 genes.
The model file names no subsystems; reactions are grouped by the subsystem or pathway that their identifiers have in BiGG, VMH, KEGG or MetaCyc, so a group may be only a fragment of its pathway.
Identifiers like ftu:FTT_1382 are KEGG genes, often of other species, which seem to stand in for this genome's matching genes.

1. 1D-myo-Inositol 1-phosphate phosphohydrolase (rxn30897_c), EC 3.1.3.25
   Inositol 1-phosphate + H2O -> L-Inositol + Phosphate  (cytosol)
   Genes: ftu:FTT_1382

2. 1D-myo-Inositol 4-phosphate phosphohydrolase (rxn28169_c), EC 3.1.3.25
   Inositol 4-phosphate + H2O -> Phosphate + L-Inositol  (cytosol)
   Genes: ftu:FTT_1382

3. Myo-Inositol-Hexaphosphate 3-Phosphohydrolase (rxn28543_c), EC 3.1.3.62, 3.1.3.8
   Phytate + H2O <-> Inositol 1,2,4,5,6-pentakisphosphate + Phosphate  (cytosol)
   Genes: hao:PCC7418_2684

Genes: ftu:FTT_1382, hao:PCC7418_2684